One subsystem of AGORA 1.03 Eubacterium hallii L2-7, a genome-scale metabolic model of Eubacterium hallii L2-7: 7 reactions and 8 genes.

- L-arabinose <=> L-Ribulose in the cytosol. L-arabinose isomerase (EC 5.3.1.4, 5.3.1.5), encoded by g.1364.peg.56.
- D-ribose <=> D-ribulose in the cytosol. D ribose aldose ketose isomerase, encoded by g.1364.peg.187.
- proton + (R)-lactaldehyde + Nicotinamide adenine dinucleotide - reduced <=> (R)-propane-1,2-diol + Nicotinamide adenine dinucleotide in the cytosol. lacaldehyde reductase (R-propane-1,2-diol forming) (EC 1.1.1.77), encoded by g.1364.peg.2024.
- proton + (R)-lactaldehyde + Nicotinamide adenine dinucleotide phosphate - reduced <=> (R)-propane-1,2-diol + Nicotinamide adenine dinucleotide phosphate in the cytosol. Lacaldehyde reductase (R-propane-1,2-diol forming), NADPH, encoded by g.1364.peg.2743.
- L-Ribulose 5-phosphate <=> L-Xylulose 5-phosphate in the cytosol. L-ribulose-5-phosphate 3-epimerase, encoded by g.1364.peg.604.
- Water + 2 Nicotinamide adenine dinucleotide + UDPglucose <=> 3 proton + 2 Nicotinamide adenine dinucleotide - reduced + UDP-D-glucuronate in the cytosol. UDPglucoseNAD+ oxidoreductase, encoded by g.1364.peg.1765 or g.1364.peg.1381.
- aldehydo-D-xylose <=> D-xylulose in the cytosol. xylose isomerase (EC 5.3.1.5), encoded by g.1364.peg.651.

Genes: g.1364.peg.56, g.1364.peg.187, g.1364.peg.2024, g.1364.peg.2743, g.1364.peg.604, g.1364.peg.1765, g.1364.peg.1381, g.1364.peg.651

Subsystem: Pentose and glucuronate interconversions